1235829.3 (emmamglass/Bacterial_Pathogens_GENRE_Database): genome-scale metabolic model of Streptococcus pyogenes A20
File 1235829.3.sbml in the GitHub repository emmamglass/Bacterial_Pathogens_GENRE_Database.

The model has 957 reactions, 1040 metabolites and 698 genes. Metabolites by compartment: cytosol 996, extracellular 44.
The model file names no subsystems; reactions are grouped by the subsystem or pathway that their identifiers have in BiGG, VMH, KEGG or MetaCyc, so a group may be only a fragment of its pathway.

Subsystems (reactions, genes):
- Reactions with no subsystem: 120, 110
- Purine metabolism: 81, 91
- Pyrimidine metabolism: 69, 70
- Exchange and demand reactions: 45, 0
- Fatty acid biosynthesis: 40, 14
- Transport: 40, 0
- Glycolysis / Gluconeogenesis: 26, 31
- Aminoacyl-tRNA biosynthesis: 21, 33
- Metabolism of xenobiotics by cytochrome P450: 20, 4
- Galactose metabolism: 17, 31
- Cysteine and methionine metabolism: 17, 22
- Starch and sucrose metabolism: 16, 17
- Pentose phosphate pathway: 15, 21
- Folate biosynthesis: 15, 10
- One carbon pool by folate: 15, 11
- Phenylalanine, tyrosine and tryptophan biosynthesis: 14, 18
- Arginine and proline metabolism: 14, 15
- Terpenoid backbone biosynthesis: 13, 13
- Amino sugar and nucleotide sugar metabolism: 13, 13
- Nicotinate and nicotinamide metabolism: 13, 16
- Glycerophospholipid metabolism: 12, 9
- Porphyrin and chlorophyll metabolism: 12, 15
- Alanine, aspartate and glutamate metabolism: 12, 15
- Valine, leucine and isoleucine degradation: 12, 3
- Peptidoglycan biosynthesis: 11, 17
- Pyruvate metabolism: 10, 19
- Phenylalanine metabolism: 10, 13
- Fatty acid elongation: 9, 5
- Pantothenate and CoA biosynthesis: 9, 7
- Fructose and mannose metabolism: 9, 16
- Drug metabolism - other enzymes: 9, 10
- Limonene and pinene degradation: 8, 4
- Glycerolipid metabolism: 7, 11
- Glycine, serine and threonine metabolism: 7, 10
- Ubiquinone and other terpenoid-quinone biosynthesis: 7, 3
- Streptomycin biosynthesis: 7, 11
- Selenocompound metabolism: 7, 18
- Chloroalkane and chloroalkene degradation: 7, 5
- Methane metabolism: 7, 6
- Butanoate metabolism: 6, 7
- Chlorocyclohexane and chlorobenzene degradation: 6, 4
- Inositol phosphate metabolism: 5, 3
- Histidine metabolism: 5, 6
- Propanoate metabolism: 5, 10
- Riboflavin metabolism: 5, 9
- Pentose and glucuronate interconversions: 5, 7
- Vitamin B6 metabolism: 5, 3
- Drug metabolism - cytochrome P450: 4, 4
- Aminobenzoate degradation: 4, 10
- Glutathione metabolism: 4, 4
- Fatty Acid Degradation: 3, 7
- Lysine biosynthesis: 3, 9
- Thiamine metabolism: 3, 3
- Nitrotoluene degradation: 3, 2
- Benzoate degradation: 3, 3
- Xylene degradation: 3, 3
- Lysine degradation: 3, 5
- Synthesis and degradation of ketone bodies: 3, 3
- Nitrogen metabolism: 3, 9
- Glyoxylate and dicarboxylate metabolism: 3, 4
- Sulfur metabolism: 3, 4
- D-Glutamine and D-glutamate metabolism: 3, 4
- D-Alanine metabolism: 3, 4
- Lipoic acid metabolism: 2, 3
- Ascorbate and aldarate metabolism: 2, 10
- Cyanoamino acid metabolism: 2, 2
- Phenylpropanoid biosynthesis: 2, 3
- Valine, leucine and isoleucine biosynthesis: 2, 1
- Taurine and hypotaurine metabolism: 2, 3
- Styrene degradation: 2, 5
- Tryptophan metabolism: 2, 4
- Arachidonic acid metabolism: 2, 2
- Carbon fixation in photosynthetic organisms: 2, 3
- Naphthalene degradation: 2, 3
- Retinol metabolism: 2, 4
- Sphingolipid metabolism: 2, 2
- Biotin metabolism: 2, 1
- peptidoglycan biosynthesis II (staphylococci): 2, 0
- molybdenum cofactor biosynthesis: 1, 2
- Lipopolysaccharide biosynthesis: 1, 1
- cyanate degradation: 1, 1
- N-Glycan biosynthesis: 1, 4
- Caprolactam degradation: 1, 3
- citrate lyase activation: 1, 3
- glycerol degradation V: 1, 4
- Glycosphingolipid biosynthesis - ganglio series: 1, 2
- pyruvate fermentation to acetate and lactate I: 1, 4
- Biosynthesis of ansamycins: 1, 2
- Tyrosine metabolism: 1, 3
- superpathway of seleno-compound metabolism: 1, 1
- Steroid hormone biosynthesis: 1, 1
- Biosynthesis of unsaturated fatty acids: 1, 2
- Citrate cycle (TCA cycle): 1, 2
- superpathway of cytosolic glycolysis (plants), pyruvate dehydrogenase and TCA cycle: 1, 1
- beta-Alanine metabolism: 1, 1
- unsaturated, even numbered fatty acid beta-oxidation: 1, 1
- Zeatin biosynthesis: 1, 1
- enterobacterial common antigen biosynthesis: 1, 1
- Penicillin and cephalosporin biosynthesis: 1, 2
- Biosynthesis of vancomycin group antibiotics: 1, 1
- trehalose degradation I (low osmolarity): 1, 1
- lactose degradation II: 1, 1
- fatty acid salvage: 1, 0
- lovastatin biosynthesis: 1, 0
- poly(ribitol phosphate) wall teichoic acid biosynthesis I (B. subtilis): 1, 0
- hydrogen sulfide biosynthesis II (mammalian): 1, 0
- oleate biosynthesis III (cyanobacteria): 1, 0
- L-proline biosynthesis II (from arginine): 1, 0
- 6'-dechloromelleolide F biosynthesis: 1, 0
- salicylate degradation III: 1, 0
- superpathway of coenzyme A biosynthesis III (mammals): 1, 0
- rubber biosynthesis: 1, 0
- archaetidylserine and archaetidylethanolamine biosynthesis: 1, 0
- hydrogen production I: 1, 0
- nitrogen fixation I (ferredoxin): 1, 0
- 1,3-propanediol biosynthesis (engineered): 1, 0

Biomass reaction Biomass Reaction: 0.4 Protein biosynthesis + 0.15 RNA transcription + 0.05 DNA replication + 0.05 Lipid + 0.2 Cell Wall polymer + 0.2 Cofactor Pool + 20 H2O + 20 ATP => Biomass + 20 ADP + 20 Phosphate